Nucleotide metabolism - Brenneria goodwinii
KEGG pathway bgj01232
Organism: Brenneria goodwinii (Prokaryotes > Bacteria > Enterobacteria > Brenneria)
The steps and any description are KEGG's general ones. This genome's genes are matched to them by orthology.
Only part of this genome's gene assignments is listed here.
Class: Pathway map

Deoxyribonucleotide biosynthesis, ADP/GDP/CDP/UDP => dATP/dGTP/dCTP/dUTP (module M00053, complete in this genome):
1) ADP => dADP. dADP + Thioredoxin disulfide + H2O <=> Thioredoxin + ADP (R02017, EC 1.17.4.1). Catalysed by ribonucleoside-diphosphate reductase alpha chain: AWC36_01575, AWC36_12535; ribonucleoside-diphosphate reductase beta chain: AWC36_01570, AWC36_12540.
2) dADP <=> dATP. ATP + dADP <=> ADP + dATP (R01137, EC 2.7.4.6). Catalysed by nucleoside-diphosphate kinase: AWC36_02155.
3) New starting compound: GDP => dGDP. dGDP + Thioredoxin disulfide + H2O <=> GDP + Thioredoxin (R02019, EC 1.17.4.1). Catalysed by ribonucleoside-diphosphate reductase alpha chain: AWC36_01575, AWC36_12535; ribonucleoside-diphosphate reductase beta chain: AWC36_01570, AWC36_12540.
4) dGDP <=> dGTP. ATP + dGDP <=> ADP + dGTP (R01857, EC 2.7.4.6). Catalysed by nucleoside-diphosphate kinase: AWC36_02155.
5) New starting compound: CDP => dCDP. dCDP + Thioredoxin disulfide + H2O <=> Thioredoxin + CDP (R02024, EC 1.17.4.1). Catalysed by ribonucleoside-diphosphate reductase alpha chain: AWC36_01575, AWC36_12535; ribonucleoside-diphosphate reductase beta chain: AWC36_01570, AWC36_12540.
6) dCDP <=> dCTP. ATP + dCDP <=> ADP + dCTP (R02326, EC 2.7.4.6). Catalysed by nucleoside-diphosphate kinase: AWC36_02155.
7) New starting compound: UDP <=> dUDP. dUDP + Thioredoxin disulfide + H2O <=> Thioredoxin + UDP (R02018, EC 1.17.4.1). Catalysed by ribonucleoside-diphosphate reductase alpha chain: AWC36_01575, AWC36_12535; ribonucleoside-diphosphate reductase beta chain: AWC36_01570, AWC36_12540.
8) dUDP <=> dUTP. ATP + dUDP <=> ADP + dUTP (R02331, EC 2.7.4.6). Catalysed by nucleoside-diphosphate kinase: AWC36_02155.

Pyrimidine deoxyribonucleotide biosynthesis, UDP => dTTP (module M00938, complete in this genome):
1) UDP <=> dUDP. Reaction R02018 (AWC36_01575, AWC36_12535, AWC36_01570, AWC36_12540), as in step 7 of module M00053.
2) dUDP <=> dUTP. Reaction R02331 (AWC36_02155), as in step 8 of module M00053.
3) dUTP => dUMP. dUTP + H2O <=> dUMP + Diphosphate (R02100, EC 3.6.1.23). Catalysed by dUTP diphosphatase: AWC36_19550.
4) dUMP => dTMP. dUMP + 5,10-Methylenetetrahydrofolate <=> Dihydrofolate + dTMP (R02101, EC 2.1.1.45). Catalysed by thymidylate synthase: AWC36_13615.
5) dTMP => dTDP. ATP + dTMP <=> ADP + dTDP (R02094, EC 2.7.4.9). Catalysed by dTMP kinase: AWC36_05520.
6) dTDP <=> dTTP. ATP + dTDP <=> ADP + dTTP (R02093, EC 2.7.4.6). Catalysed by nucleoside-diphosphate kinase: AWC36_02155.

Guanine ribonucleotide biosynthesis, IMP => GDP,GTP (module M00050, complete in this genome):
1) IMP => Xanthosine 5'-phosphate. IMP + NAD+ + H2O <=> Xanthosine 5'-phosphate + NADH + H+ (R01130, EC 1.1.1.205). Catalysed by IMP dehydrogenase: AWC36_02235.
2) Xanthosine 5'-phosphate => GMP. ATP + Xanthosine 5'-phosphate + Ammonia <=> AMP + Diphosphate + GMP (R01230, EC 6.3.5.2). Catalysed by GMP synthase (glutamine-hydrolysing): AWC36_00270, guaA (AWC36_02240), AWC36_03380. Alternatively: ATP + Xanthosine 5'-phosphate + L-Glutamine + H2O <=> AMP + Diphosphate + GMP + L-Glutamate (R01231, EC 6.3.5.2). Catalysed by GMP synthase (glutamine-hydrolysing): AWC36_00270, guaA, AWC36_03380.
3) GMP <=> GDP. ATP + GMP <=> ADP + GDP (R00332, EC 2.7.4.8). Catalysed by guanylate kinase: AWC36_18165.
4) GDP <=> GTP. ATP + GDP <=> ADP + GTP (R00330, EC 2.7.4.6). Catalysed by nucleoside-diphosphate kinase: AWC36_02155.

Pyrimidine ribonucleotide biosynthesis, UMP => UDP/UTP,CDP/CTP (module M00052, complete in this genome):
1) UMP <=> UDP. ATP + UMP <=> ADP + UDP (R00158, EC 2.7.4.22). Catalysed by uridylate kinase: AWC36_13435.
2) UDP <=> UTP. ATP + UDP <=> ADP + UTP (R00156, EC 2.7.4.6). Catalysed by nucleoside-diphosphate kinase: AWC36_02155.
3) UTP => CTP. ATP + UTP + Ammonia <=> ADP + Orthophosphate + CTP (R00571, EC 6.3.4.2). Catalysed by CTP synthase: pyrG (AWC36_00660). Alternatively: ATP + UTP + L-Glutamine + H2O <=> ADP + Orthophosphate + CTP + L-Glutamate (R00573, EC 6.3.4.2). Catalysed by CTP synthase: pyrG.
4) CTP <=> CDP. ATP + CDP <=> ADP + CTP (R00570, EC 2.7.4.6). Catalysed by nucleoside-diphosphate kinase: AWC36_02155.

Adenine ribonucleotide biosynthesis, IMP => ADP,ATP (module M00049, complete in this genome):
1) IMP => N6-(1,2-Dicarboxyethyl)-AMP. GTP + IMP + L-Aspartate <=> GDP + Orthophosphate + N6-(1,2-Dicarboxyethyl)-AMP (R01135, EC 6.3.4.4). Catalysed by adenylosuccinate synthase: AWC36_21955.
2) N6-(1,2-Dicarboxyethyl)-AMP => AMP. N6-(1,2-Dicarboxyethyl)-AMP <=> Fumarate + AMP (R01083, EC 4.3.2.2). Catalysed by adenylosuccinate lyase: AWC36_00255, AWC36_08485.
3) AMP <=> ADP. ATP + AMP <=> 2 ADP (R00127, EC 2.7.4.3). Catalysed by adenylate kinase: adk (AWC36_12755).
4) ADP <=> ATP. ATP + NDP <=> ADP + Nucleoside triphosphate (R00331, EC 2.7.4.6). Catalysed by nucleoside-diphosphate kinase: AWC36_02155.

Adenine ribonucleotide degradation, AMP => Urate (module M00958, partly present):
1) AMP => IMP. Reaction R00181.
2) IMP => Inosine. IMP + H2O <=> Inosine + Orthophosphate (R01126, EC 3.1.3.5). Catalysed by 5'-nucleotidase / UDP-sugar diphosphatase: ushA (AWC36_12700).
3) From the substrate of step 1: AMP => Adenosine. AMP + H2O <=> Adenosine + Orthophosphate (R00183, EC 3.1.3.5). Catalysed by 5'-nucleotidase / UDP-sugar diphosphatase: ushA.
4) Adenosine => Inosine. Adenosine + H2O <=> Inosine + Ammonia (R01560, EC 3.5.4.4). Catalysed by adenosine deaminase: AWC36_07685; purine-nucleoside/S-methyl-5'-thioadenosine phosphorylase / adenosine deaminase: AWC36_01475.
5) Inosine <=> Hypoxanthine. Inosine + Orthophosphate <=> Hypoxanthine + alpha-D-Ribose 1-phosphate (R01863, EC 2.4.2.1). Catalysed by purine-nucleoside phosphorylase: deoD (AWC36_15225); purine-nucleoside/S-methyl-5'-thioadenosine phosphorylase / adenosine deaminase: AWC36_01475; purine/pyrimidine-nucleoside phosphorylase: AWC36_13125.
6) Hypoxanthine => Xanthine. Reaction R01768 or R01769.
7) Xanthine => Urate. Reaction R02103 or R02107.

Guanine ribonucleotide degradation, GMP => Urate (module M00959, partly present):
1) GMP => Guanosine. GMP + H2O <=> Guanosine + Orthophosphate (R01227, EC 3.1.3.5). Catalysed by 5'-nucleotidase / UDP-sugar diphosphatase: ushA.
2) Guanosine <=> Guanine. Guanosine + Orthophosphate <=> Guanine + alpha-D-Ribose 1-phosphate (R02147, EC 2.4.2.1). Catalysed by purine-nucleoside phosphorylase: deoD; purine-nucleoside/S-methyl-5'-thioadenosine phosphorylase / adenosine deaminase: AWC36_01475; purine/pyrimidine-nucleoside phosphorylase: AWC36_13125.
3) Guanine => Xanthine. Reaction R01676.
4) Xanthine => Urate. Reaction R02103 or R02107.

Further reactions:
AMP => Adenine. AMP + H2O <=> Adenine + D-Ribose 5-phosphate (R00182, EC 3.2.2.4). Catalysed by AMP nucleosidase: AWC36_10485; pyrimidine/purine-5'-nucleotide nucleosidase: AWC36_13495.
Adenine <=> AMP. AMP + Diphosphate <=> Adenine + 5-Phospho-alpha-D-ribose 1-diphosphate (R00190, EC 2.4.2.7). Catalysed by adenine phosphoribosyltransferase: AWC36_12780.
Hypoxanthine => IMP. IMP + Diphosphate <=> Hypoxanthine + 5-Phospho-alpha-D-ribose 1-diphosphate (R01132, EC 2.4.2.8). Catalysed by hypoxanthine phosphoribosyltransferase: AWC36_01630.
GMP => IMP. IMP + Ammonia + NADP+ <=> GMP + NADPH + H+ (R01134, EC 1.7.1.7). Catalysed by GMP reductase: AWC36_22890.
dGTP => Deoxyguanosine. dGTP + H2O <=> Deoxyguanosine + Triphosphate (R01856, EC 3.1.5.1). Catalysed by dGTPase: AWC36_01740.
dGMP => Deoxyguanosine. dGMP + H2O <=> Deoxyguanosine + Orthophosphate (R01968, EC 3.1.3.5, 3.1.3.89). Catalysed by 5'-deoxynucleotidase: AWC36_03185; 5'-nucleotidase / UDP-sugar diphosphatase: ushA.
Deoxyguanosine <=> Guanine. Deoxyguanosine + Orthophosphate <=> Guanine + 2-Deoxy-D-ribose 1-phosphate (R01969, EC 2.4.2.1). Catalysed by purine-nucleoside phosphorylase: deoD.
Guanine => GMP. GMP + Diphosphate <=> Guanine + 5-Phospho-alpha-D-ribose 1-diphosphate (R01229, EC 2.4.2.22, 2.4.2.8). Catalysed by hypoxanthine phosphoribosyltransferase: AWC36_01630; xanthine phosphoribosyltransferase: AWC36_01065.
dGMP <=> dGDP. ATP + dGMP <=> ADP + dGDP (R02090, EC 2.7.4.8). Catalysed by guanylate kinase: AWC36_18165.
CMP => Cytosine. CMP + H2O <=> Cytosine + D-Ribose 5-phosphate (R00510, EC 3.2.2.10). Catalysed by pyrimidine/purine-5'-nucleotide nucleosidase: AWC36_13495.
Cytosine => Uracil. Cytosine + H2O <=> Uracil + Ammonia (R00974, EC 3.5.4.1). Catalysed by cytosine/creatinine deaminase: AWC36_14510.
Uracil => UMP. UMP + Diphosphate <=> Uracil + 5-Phospho-alpha-D-ribose 1-diphosphate (R00966, EC 2.4.2.9). Catalysed by uracil phosphoribosyltransferase: upp (AWC36_12395).
UMP => Uridine. UMP + H2O <=> Uridine + Orthophosphate (R00963, EC 3.1.3.5). Catalysed by 5'-nucleotidase / UDP-sugar diphosphatase: ushA.
Uridine => UMP. ATP + Uridine <=> ADP + UMP (R00964, EC 2.7.1.48). Catalysed by uridine kinase: AWC36_11675.
UMP => Uracil. UMP + H2O <=> Uracil + D-Ribose 5-phosphate (R12955, EC 3.2.2.10). Catalysed by pyrimidine/purine-5'-nucleotide nucleosidase: AWC36_13495.
Uridine => UMP. GTP + Uridine <=> GDP + UMP (R00968, EC 2.7.1.48). Catalysed by uridine kinase: AWC36_11675.
Uridine <=> Uracil. Uridine + Orthophosphate <=> Uracil + alpha-D-Ribose 1-phosphate (R01876, EC 2.4.2.2, 2.4.2.3). Catalysed by uridine phosphorylase: AWC36_19720; purine/pyrimidine-nucleoside phosphorylase: AWC36_13125.
CMP => Cytidine. CMP + H2O <=> Cytidine + Orthophosphate (R00511, EC 3.1.3.5). Catalysed by 5'-nucleotidase / UDP-sugar diphosphatase: ushA.
Cytidine => CMP. ATP + Cytidine <=> ADP + CMP (R00513, EC 2.7.1.48). Catalysed by uridine kinase: AWC36_11675.
CMP <=> CDP. ATP + CMP <=> ADP + CDP (R00512, EC 2.7.4.25). Catalysed by CMP/dCMP kinase: AWC36_09225.
Cytidine => CMP. GTP + Cytidine <=> GDP + CMP (R00517, EC 2.7.1.48). Catalysed by uridine kinase: AWC36_11675.
Cytidine => Uridine. Cytidine + H2O <=> Uridine + Ammonia (R01878, EC 3.5.4.5). Catalysed by cytidine deaminase: AWC36_04420.
Cytidine <=> Cytosine. Cytidine + Orthophosphate <=> Cytosine + alpha-D-Ribose 1-phosphate (R02296, EC 2.4.2.2). Catalysed by purine/pyrimidine-nucleoside phosphorylase: AWC36_13125.
dUMP => dUDP. ATP + dUMP <=> ADP + dUDP (R02098, EC 2.7.4.9). Catalysed by dTMP kinase: AWC36_05520.
dUMP => Deoxyuridine. dUMP + H2O <=> Deoxyuridine + Orthophosphate (R02102, EC 3.1.3.5, 3.1.3.89). Catalysed by 5'-deoxynucleotidase: AWC36_03185; 5'-nucleotidase / UDP-sugar diphosphatase: ushA.
Deoxyuridine => dUMP. ATP + Deoxyuridine <=> ADP + dUMP (R02099, EC 2.7.1.21). Catalysed by thymidine kinase: AWC36_07970.
dCMP => Deoxycytidine. dCMP + H2O <=> Deoxycytidine + Orthophosphate (R01664, EC 3.1.3.5, 3.1.3.89). Catalysed by 5'-deoxynucleotidase: AWC36_03185; 5'-nucleotidase / UDP-sugar diphosphatase: ushA.
dCMP <=> dCDP. ATP + dCMP <=> ADP + dCDP (R01665, EC 2.7.4.25). Catalysed by CMP/dCMP kinase: AWC36_09225.
Deoxycytidine => Deoxyuridine. Deoxycytidine + H2O <=> Deoxyuridine + Ammonia (R02485, EC 3.5.4.5). Catalysed by cytidine deaminase: AWC36_04420.
dCTP => dUTP. dCTP + H2O <=> dUTP + Ammonia (R02325, EC 3.5.4.13). Catalysed by dCTP deaminase: AWC36_11670.
dTMP => Thymidine. dTMP + H2O <=> Thymidine + Orthophosphate (R01569, EC 3.1.3.5, 3.1.3.89). Catalysed by 5'-deoxynucleotidase: AWC36_03185; 5'-nucleotidase / UDP-sugar diphosphatase: ushA.
Thymidine => dTMP. ATP + Thymidine <=> ADP + dTMP (R01567, EC 2.7.1.21). Catalysed by thymidine kinase: AWC36_07970.
dTMP => Thymine. dTMP + H2O <=> Thymine + 2-Deoxy-D-ribose 1-phosphate (R12956, EC 3.2.2.10). Catalysed by pyrimidine/purine-5'-nucleotide nucleosidase: AWC36_13495.
Thymidine <=> Thymine. Thymidine + Orthophosphate <=> Thymine + 2-Deoxy-D-ribose 1-phosphate (R01570, EC 2.4.2.2, 2.4.2.4). Catalysed by thymidine phosphorylase: AWC36_15235; purine/pyrimidine-nucleoside phosphorylase: AWC36_13125.
dTTP => dTMP. dTTP + H2O <=> dTMP + Diphosphate (R11323, EC 3.6.1.9). Catalysed by nucleoside triphosphate diphosphatase: mazG (AWC36_00620).
Adenosine <=> Adenine. Adenosine + Orthophosphate <=> Adenine + alpha-D-Ribose 1-phosphate (R01561, EC 2.4.2.1). Catalysed by purine-nucleoside phosphorylase: deoD; purine-nucleoside/S-methyl-5'-thioadenosine phosphorylase / adenosine deaminase: AWC36_01475; purine/pyrimidine-nucleoside phosphorylase: AWC36_13125.
Xanthine => Xanthosine 5'-phosphate. Xanthosine 5'-phosphate + Diphosphate <=> Xanthine + 5-Phospho-alpha-D-ribose 1-diphosphate (R02142, EC 2.4.2.22, 2.4.2.8). Catalysed by hypoxanthine phosphoribosyltransferase: AWC36_01630; xanthine phosphoribosyltransferase: AWC36_01065.
Xanthosine 5'-phosphate => Xanthosine. Xanthosine 5'-phosphate + H2O <=> Xanthosine + Orthophosphate (R02719, EC 3.1.3.5). Catalysed by 5'-nucleotidase / UDP-sugar diphosphatase: ushA.
Xanthosine <=> Xanthine. Xanthosine + Orthophosphate <=> Xanthine + alpha-D-Ribose 1-phosphate (R02297, EC 2.4.2.1). Catalysed by purine-nucleoside phosphorylase: deoD; purine/pyrimidine-nucleoside phosphorylase: AWC36_13125.
ATP => AMP. ATP + H2O <=> AMP + Diphosphate (R00087, EC 3.6.1.9). Catalysed by nucleoside triphosphate diphosphatase: mazG.
ATP => dATP. ATP + Formate <=> dATP + CO2 + H2O (R11634, EC 1.1.98.6). Catalysed by ribonucleoside-triphosphate reductase (formate): AWC36_16290.
GTP => GMP. GTP + H2O <=> GMP + Diphosphate (R00426, EC 3.6.1.9). Catalysed by nucleoside triphosphate diphosphatase: mazG.
GTP => dGTP. GTP + Formate <=> dGTP + CO2 + H2O (R11633, EC 1.1.98.6). Catalysed by ribonucleoside-triphosphate reductase (formate): AWC36_16290.
UTP => UMP. UTP + H2O <=> UMP + Diphosphate (R00662, EC 3.6.1.9). Catalysed by nucleoside triphosphate diphosphatase: mazG.
UTP => dUTP. UTP + Formate <=> dUTP + CO2 + H2O (R11635, EC 1.1.98.6). Catalysed by ribonucleoside-triphosphate reductase (formate): AWC36_16290.
CTP => CMP. CTP + H2O <=> CMP + Diphosphate (R00515, EC 3.6.1.9). Catalysed by nucleoside triphosphate diphosphatase: mazG.
CTP => dCTP. CTP + Formate <=> dCTP + CO2 + H2O (R11636, EC 1.1.98.6). Catalysed by ribonucleoside-triphosphate reductase (formate): AWC36_16290.
XTP => Xanthosine 5'-phosphate. XTP + H2O <=> Xanthosine 5'-phosphate + Diphosphate (R02720, EC 3.6.1.66). Catalysed by XTP/dITP diphosphohydrolase: AWC36_00215.
dIDP <=> dITP. ATP + dIDP <=> ADP + dITP (R03530, EC 2.7.4.6). Catalysed by nucleoside-diphosphate kinase: AWC36_02155.
dITP => 2'-Deoxyinosine 5'-phosphate. dITP + H2O <=> 2'-Deoxyinosine 5'-phosphate + Diphosphate (R03531, EC 3.6.1.66). Catalysed by XTP/dITP diphosphohydrolase: AWC36_00215.
2'-Deoxyinosine 5'-phosphate => Deoxyinosine. 2'-Deoxyinosine 5'-phosphate + H2O <=> Deoxyinosine + Orthophosphate (R12958, EC 3.1.3.5, 3.1.3.89). Catalysed by 5'-deoxynucleotidase: AWC36_03185; 5'-nucleotidase / UDP-sugar diphosphatase: ushA.
Deoxyinosine <=> Hypoxanthine. Deoxyinosine + Orthophosphate <=> Hypoxanthine + 2-Deoxy-D-ribose 1-phosphate (R02748, EC 2.4.2.1). Catalysed by purine-nucleoside phosphorylase: deoD.
XTP => XDP. XTP + H2O <=> XDP + Orthophosphate (R12589, EC 3.6.1.73). Catalysed by inosine/xanthosine triphosphatase: yjjX (AWC36_22335).
ITP => IDP. ITP + H2O <=> IDP + Orthophosphate (R00719, EC 3.6.1.73). Catalysed by inosine/xanthosine triphosphatase: yjjX.
IDP <=> ITP. ATP + IDP <=> ADP + ITP (R00722, EC 2.7.4.6). Catalysed by nucleoside-diphosphate kinase: AWC36_02155.
dAMP <=> dADP. ATP + dAMP <=> ADP + dADP (R01547, EC 2.7.4.3). Catalysed by adenylate kinase: adk.
dAMP => Deoxyadenosine. dAMP + H2O <=> Deoxyadenosine + Orthophosphate (R02088, EC 3.1.3.5, 3.1.3.89). Catalysed by 5'-deoxynucleotidase: AWC36_03185; 5'-nucleotidase / UDP-sugar diphosphatase: ushA.
Deoxyadenosine => Deoxyinosine. Deoxyadenosine + H2O <=> Deoxyinosine + Ammonia (R02556, EC 3.5.4.4). Catalysed by adenosine deaminase: AWC36_07685.
Deoxyadenosine <=> Adenine. Deoxyadenosine + Orthophosphate <=> Adenine + 2-Deoxy-D-ribose 1-phosphate (R02557, EC 2.4.2.1). Catalysed by purine-nucleoside phosphorylase: deoD.

Modules complete in this genome:
Adenine ribonucleotide biosynthesis, IMP => ADP,ATP (M00049)
Guanine ribonucleotide biosynthesis, IMP => GDP,GTP (M00050)
Pyrimidine ribonucleotide biosynthesis, UMP => UDP/UTP,CDP/CTP (M00052)
Deoxyribonucleotide biosynthesis, ADP/GDP/CDP/UDP => dATP/dGTP/dCTP/dUTP (M00053)
Pyrimidine deoxyribonucleotide biosynthesis, UDP => dTTP (M00938)
